Nitrogen metabolism in an organism or community that the file does not name
Subsystem of Creole Potato Metabolic Model v1.3 - Criolla Colombia (oquinterol/GEMs-Phureja-Creole), a genome-scale metabolic model of an organism or community that the file does not name. It holds 3 reactions and 16 genes.
The model file names no subsystems; reactions are grouped by the subsystem or pathway that their identifiers have in BiGG, VMH, KEGG or MetaCyc, so a group may be only a fragment of its pathway.

1. Carbonic acid hydro-lyase, EC 4.2.1.1
   H+ + H2CO3 ⇌ H2O + CO2  (cytosol)
   Genes: g101253.t1 or g101599.t1 or g138914.t1 or g139056.t1 or g139319.t1 or g173179.t1 or g174038.t1 or g174040.t1 or g174469.t1 or g174597.t1 or g187375.t1 or g187376.t1 or g31334.t1 or g34177.t1 or g70818.t1

2. Carbonic acid hydro-lyase, EC 4.2.1.1
   H+ + H2CO3 ⇌ H2O + CO2  (d0)
   Genes: g101253.t1 or g101599.t1 or g138914.t1 or g139056.t1 or g139319.t1 or g173179.t1 or g174038.t1 or g174040.t1 or g174469.t1 or g174597.t1 or g187375.t1 or g187376.t1 or g31334.t1 or g34177.t1 or g70818.t1

3. NADH:nitrate oxidoreductase, EC 1.6.6.1, 1.7.1.1, 1.7.1.2
   4 H2O + 4 NAD + 4 Nitrite ⇌ 4 NADH + 4 H+ + 4 Nitrate  (cytosol)
   Genes: NIA1